One subsystem of SRR9220012.asm1 (Gibbons-Lab/2021_microbiome_course_data), a genome-scale metabolic model of an organism or community that the file does not name: 24 reactions and 36 genes.
The model file names no subsystems; reactions are grouped by the subsystem or pathway that their identifiers have in BiGG, VMH, KEGG or MetaCyc, so a group may be only a fragment of its pathway.

reaction | equation | compartment | EC | gene rule | PMID
3-deoxy-D-arabino-heptulosonate 7-phosphate synthetase | D-Erythrose 4-phosphate + H2O + Phosphoenolpyruvate → 2-Dehydro-3-deoxy-D-arabino-heptonate 7-phosphate + Phosphate | cytosol | 2.5.1.54 | k141_37_49 or k141_42_265 or k141_49_154 | -
3-dehydroquinate synthase | 2-Dehydro-3-deoxy-D-arabino-heptonate 7-phosphate → 3-Dehydroquinate + Phosphate | cytosol | 4.2.3.4 | k141_26_150 or k141_79_41 | -
3-dehydroquinate dehydratase, irreversible | 3-Dehydroquinate → 3-Dehydroshikimate + H2O | cytosol | 4.2.1.10 | k141_37_56 or k141_42_277 or k141_79_41 | -
Shikimate dehydrogenase | 3-Dehydroshikimate + H+ + Nicotinamide adenine dinucleotide phosphate - reduced ⇌ Nicotinamide adenine dinucleotide phosphate + Shikimate | cytosol | 1.1.1.25, 1.1.1.282 | k141_12_45 or k141_42_278 or k141_79_41 | -
Shikimate kinase | ATP + Shikimate → ADP + H+ + Shikimate 5-phosphate | cytosol | 2.7.1.71 | k141_1_29 or k141_26_149 or k141_26_150 or k141_79_41 | -
3-phosphoshikimate 1-carboxyvinyltransferase | Phosphoenolpyruvate + Shikimate 5-phosphate ⇌ 5-O-(1-Carboxyvinyl)-3-phosphoshikimate + Phosphate | cytosol | 2.5.1.19 | k141_79_41 | -
Chorismate synthase | 5-O-(1-Carboxyvinyl)-3-phosphoshikimate → Chorismate + Phosphate | cytosol | 4.2.3.5 | k141_21_54 | -
Anthranilate synthase | Chorismate + L-Glutamine → Anthranilate + L-Glutamate + H+ + Pyruvate | cytosol | 4.1.3.27 | k141_23_98 or k141_23_99 or k141_26_173 or (k141_23_98 and k141_23_99) or (k141_23_99 and k141_26_173) or (k141_23_99 and k141_59_220) or (k141_26_173 and k141_42_160) | -
Anthranilate phosphoribosyltransferase | Anthranilate + 5-Phospho-alpha-D-ribose 1-diphosphate → Diphosphate + N-(5-Phospho-D-ribosyl)anthranilate | cytosol | 2.4.2.18 | k141_23_98 or k141_23_99 | -
Phosphoribosylanthranilate isomerase (irreversible) | N-(5-Phospho-D-ribosyl)anthranilate → 1-(2-Carboxyphenylamino)-1-deoxy-D-ribulose 5-phosphate | cytosol | 5.3.1.24 | k141_23_97 or k141_59_219 | -
Indole-3-glycerol-phosphate synthase | 1-(2-Carboxyphenylamino)-1-deoxy-D-ribulose 5-phosphate + H+ → C'-(3-Indolyl)-glycerol 3-phosphate + CO2 + H2O | cytosol | 4.1.1.48 | k141_23_97 or k141_26_173 | -
Tryptophan synthase (indoleglycerol phosphate) | C'-(3-Indolyl)-glycerol 3-phosphate + L-Serine → Glyceraldehyde 3-phosphate + H2O + L-Tryptophan | cytosol | 4.2.1.20 | k141_23_95 or k141_23_96 or (k141_23_95 and k141_23_96) | -
Tryptophanase (L-tryptophan) | H2O + L-Tryptophan ⇌ Indole + Ammonium + Pyruvate | cytosol | 4.1.99.1 | k141_10_44 | -
Tryptophan synthase (indole) | Indole + L-Serine → H2O + L-Tryptophan | cytosol | 4.2.1.122, 4.2.1.20 | k141_23_96 or (k141_23_95 and k141_23_96) | -
Tryptophan synthase (indoleglycerol phosphate) | C'-(3-Indolyl)-glycerol 3-phosphate → Glyceraldehyde 3-phosphate + Indole | cytosol | 4.1.2.8, 4.2.1.20 | k141_23_95 or k141_23_96 or (k141_23_95 and k141_23_96) | -
Phenylalanine transaminase | 2-Oxoglutarate + L-Phenylalanine ⇌ L-Glutamate + Phenylpyruvate | cytosol | 2.6.1.1, 2.6.1.5, 2.6.1.57, 2.6.1.9 | k141_101_36 or k141_16_103 or k141_21_18 or k141_21_93 or k141_42_348 or k141_49_20 or k141_51_27 or k141_52_48 or k141_59_222 or k141_79_61 or k141_99_8 | -
Tyrosine transaminase | 2-Oxoglutarate + L-Tyrosine ⇌ 3-(4-Hydroxyphenyl)pyruvate + L-Glutamate | cytosol | 2.6.1.1, 2.6.1.5, 2.6.1.57, 2.6.1.9 | k141_101_36 or k141_21_18 or k141_21_93 or k141_42_348 or k141_49_20 or k141_51_27 or k141_52_48 or k141_59_222 or k141_79_61 or k141_99_8 | -
Tyrosine transaminase  irreversible | 3-(4-Hydroxyphenyl)pyruvate + L-Glutamate → 2-Oxoglutarate + L-Tyrosine | cytosol | 2.6.1.1, 2.6.1.5, 2.6.1.57, 2.6.1.9 | k141_16_103 or k141_21_93 or k141_52_48 | -
Chorismate mutase | Chorismate → Prephenate | cytosol | 5.4.99.5 | k141_37_50 or k141_37_51 | -
Prephenate dehydrogenase | Nicotinamide adenine dinucleotide + Prephenate → 3-(4-Hydroxyphenyl)pyruvate + CO2 + Nicotinamide adenine dinucleotide - reduced | cytosol | 1.3.1.12 | k141_37_50 | -
Prephenate dehydratase | H+ + Prephenate → CO2 + H2O + Phenylpyruvate | cytosol | 4.2.1.51, 4.2.1.91 | k141_37_51 | -
Quinate dehydrogenase | Nicotinamide adenine dinucleotide + Quinate → 3-Dehydroquinate + H+ + Nicotinamide adenine dinucleotide - reduced | cytosol | 1.1.1.24, 1.1.1.282 | k141_42_278 | -
Quinate dehydrogenase (NADP) | Nicotinamide adenine dinucleotide phosphate + Quinate → 3-Dehydroquinate + H+ + Nicotinamide adenine dinucleotide phosphate - reduced | cytosol | - | k141_42_278 | -
Phospho-L-tyrosine phosphatase (periplasmic) | H2O + Phosphotyrosine → Phosphate + L-Tyrosine | periplasm | - | k141_52_50 | -

Genes: k141_23_98, k141_23_99, k141_26_173, k141_59_220, k141_42_160, k141_37_50, k141_37_51, k141_21_54, k141_37_49, k141_42_265, k141_49_154, k141_26_150, k141_79_41, k141_37_56, k141_42_277, k141_23_97, k141_101_36, k141_16_103, k141_21_18, k141_21_93, k141_42_348, k141_49_20, k141_51_27, k141_52_48, k141_59_222, k141_79_61, k141_99_8, k141_59_219, k141_42_278, k141_12_45, k141_1_29, k141_26_149, k141_10_44, k141_23_95, k141_23_96, k141_52_50

Subsystem: Tyrosine, Tryptophan, and Phenylalanine Metabolism